Transport [m, mm] in Saccharomyces cerevisiae S288C
Subsystem of The Consensus Genome-Scale Metabolic Model of Yeast (hongzhonglu/digital_cell_course), a genome-scale metabolic model of Saccharomyces cerevisiae S288C. It holds 3 reactions.

1. H+ transport, mitochondrion-mitochondrial membrane (r_3957)
   H+ [mitochondrion] <=> H+ [mitochondrial membrane]

2. glycerol 3-phosphate transport, mitochondrion-mitochondrial membrane (r_3958)
   glycerol 3-phosphate [mitochondrion] <=> glycerol 3-phosphate [mitochondrial membrane]

3. diphosphate transport, mitochondrion-mitochondrial membrane (r_3962)
   diphosphate [mitochondrion] <=> diphosphate [mitochondrial membrane]